# Cardiolipin Biosynthesis CL(18:1(9Z)/20:4(5Z,8Z,11Z,14Z)/18:2(9Z,12Z)/20:4(5Z,8Z,11Z,14Z)) (SMP0094607, PW095628)

Organism: Rattus norvegicus
Category: Metabolic

## Steps
1. NADH + Dihydroxyacetone phosphate + Hydrogen Ion => NAD + Glycerol 3-phosphate; catalysed by Glycerol-3-phosphate dehydrogenase [NAD(+)], cytoplasmic (Gpd1l)
2. Oleoyl-CoA + Glycerol 3-phosphate => Coenzyme A + LPA(18:1(9Z)/0:0); catalysed by Glycerol-3-phosphate acyltransferase 2, mitochondrial (Gpat2)
3. LPA(18:1(9Z)/0:0) + Arachidonyl-CoA => Coenzyme A + PA(18:1(9Z)/20:4(5Z,8Z,11Z,14Z)); catalysed by 1-acylglycerol-3-phosphate O-acyltransferase 1
4. Transport: PA(18:1(9Z)/20:4(5Z,8Z,11Z,14Z)) [Mitochondrial Outer Membrane] => PA(18:1(9Z)/20:4(5Z,8Z,11Z,14Z)) [Mitochondrial Inner Membrane]
5. PA(18:1(9Z)/20:4(5Z,8Z,11Z,14Z)) + Cytidine triphosphate => CDP-DG(18:1(9Z)/20:4(5Z,8Z,11Z,14Z)) + Pyrophosphate; catalysed by Phosphatidate cytidylyltransferase (Cds2); EC 2.7.7.41
6. CDP-DG(18:1(9Z)/20:4(5Z,8Z,11Z,14Z)) + Glycerol 3-phosphate => Cytidine monophosphate + PGP(18:1(9Z)/20:4(5Z,8Z,11Z,14Z)); catalysed by CDP-diacylglycerol--glycerol-3-phosphate 3-phosphatidyltransferase (Pgs1); EC 2.7.8.5
7. Water + PGP(18:1(9Z)/20:4(5Z,8Z,11Z,14Z)) => Phosphate + PG(18:1(9Z)/20:4(5Z,8Z,11Z,14Z)); catalysed by Phosphatidylglycerophosphatase and protein-tyrosine phosphatase 1 (Ptpmt1)
8. CDP-DG(18:2(9Z,12Z)/20:4(5Z,8Z,11Z,14Z)) + PG(18:1(9Z)/20:4(5Z,8Z,11Z,14Z)) => Cytidine monophosphate + CL(18:1(9Z)/20:4(5Z,8Z,11Z,14Z)/18:2(9Z,12Z)/20:4(5Z,8Z,11Z,14Z)); catalysed by Cardiolipin synthase (CMP-forming) (Crls1)

## Linked pathways
Glycolysis via Dihydroxyacetone phosphate

## Proteins
Phosphatidate cytidylyltransferase (Cds2, G3V8W2); Phosphatidylglycerophosphatase and protein-tyrosine phosphatase 1 (Ptpmt1, G3V7B6); CDP-diacylglycerol--glycerol-3-phosphate 3-phosphatidyltransferase (Pgs1, D4A5W8); Cardiolipin synthase (CMP-forming) (Crls1, Q5U2V5); Glycerol-3-phosphate dehydrogenase [NAD(+)] (Gpd1l, D3ZAP9); Glycerol-3-phosphate acyltransferase 2, mitochondrial (Gpat2, D3ZI76); 1-acylglycerol-3-phosphate O-acyltransferase 1

## Metabolites
Arachidonyl-CoA; CDP-DG(18:1(9Z)/20:4(5Z,8Z,11Z,14Z)); CDP-DG(18:2(9Z,12Z)/20:4(5Z,8Z,11Z,14Z)); CL(18:1(9Z)/20:4(5Z,8Z,11Z,14Z)/18:2(9Z,12Z)/20:4(5Z,8Z,11Z,14Z)); Coenzyme A; Cytidine monophosphate; Cytidine triphosphate; Dihydroxyacetone phosphate; Glycerol 3-phosphate; Hydrogen Ion; LPA(18:1(9Z)/0:0); NAD; NADH; Oleoyl-CoA; PA(18:1(9Z)/20:4(5Z,8Z,11Z,14Z)); PG(18:1(9Z)/20:4(5Z,8Z,11Z,14Z)); PGP(18:1(9Z)/20:4(5Z,8Z,11Z,14Z)); Phosphate; Pyrophosphate; Water

## Description
Cardiolipin (CL) is an important component of the inner mitochondrial membrane where it constitutes about 20% of the total lipid composition. It is essential for the optimal function of numerous enzymes that are involved in mitochondrial energy metabolism (Wikipedia). Cardiolipin biosynthesis occurs mainly in the mitochondria, but there also exists an alternative synthesis route for CDP-diacylglycerol that takes place in the endoplasmic reticulum. This second route may supplement this pathway. All membrane-localized enzymes are coloured dark green in the image. First, dihydroxyacetone phosphate (or glycerone phosphate) from glycolysis is used by the cytosolic enzyme glycerol-3-phosphate dehydrogenase [NAD(+)] to synthesize sn-glycerol 3-phosphate. Second, the mitochondrial outer membrane enzyme glycerol-3-phosphate acyltransferase esterifies an acyl-group to the sn-1 position of sn-glycerol 3-phosphate to form 1-acyl-sn-glycerol 3-phosphate (lysophosphatidic acid or LPA). Third, the enzyme 1-acyl-sn-glycerol-3-phosphate acyltransferase converts LPA into phosphatidic acid (PA or 1,2-diacyl-sn-glycerol 3-phosphate) by esterifying an acyl-group to the sn-2 position of the glycerol backbone. PA is then transferred to the inner mitochondrial membrane to continue cardiolipin synthesis. Fourth, magnesium-dependent phosphatidate cytidylyltransferase catalyzes the conversion of PA into CDP-diacylglycerol. Fifth, CDP-diacylglycerol--glycerol-3-phosphate 3-phosphatidyltransferase synthesizes phosphatidylglycerophosphate (PGP). Sixth, phosphatidylglycerophosphatase and protein-tyrosine phosphatase dephosphorylates PGP to form phosphatidylglycerol (PG). Last, cardiolipin synthase catalyzes the synthesis of cardiolipin by transferring a phosphatidyl group from a second CDP-diacylglycerol to PG. It requires a divalent metal cation cofactor.